Porphyrin metabolism in Homo sapiens
Subsystem of blankName (saracardoso/Metabolic_Models), a genome-scale metabolic model of Homo sapiens. It holds 18 reactions and 18 genes.

- 2-amino-3-oxoadipate + H+ => 5-aminolevulinate + CO2 in the mitochondria. MAR04657 (EC 2.3.1.37), encoded by ALAS1 or ALAS2 or CPNE7. PMID 7592562. Closed in the default model.
- 2 5-aminolevulinate => H+ + 2 H2O + porphobilinogen in the cytosol. MAR04744 (EC 4.2.1.24), encoded by ALAD. PMID 15144063, 2394940. Closed in the default model.
- H2O + 4 porphobilinogen => 4 H+ + hydroxymethylbilane + 4 NH3 in the cytosol. MAR04746 (EC 2.5.1.61), encoded by HMBS. PMID 1418238.
- hydroxymethylbilane => H2O + uroporphyrinogen III in the cytosol. MAR04748 (EC 4.2.1.75), encoded by UROS. PMID 3138984, 6466301, 7092213.
- 4 H+ + uroporphyrinogen III => 4 CO2 + coproporphyrinogen III in the cytosol. MAR04750 (EC 4.1.1.37), encoded by UROD.
- coproporphyrinogen III + 2 H+ + O2 => 2 CO2 + 2 H2O + protoporphyrinogen IX in the cytosol. MAR04752 (EC 1.3.3.3), encoded by CPOX. PMID 11248690, 16176984, 16239244.
- 3 O2 + protoporphyrinogen IX => 3 H2O2 + protoporphyrin in the cytosol. MAR04757 (EC 1.3.3.4), encoded by PPOX. Closed in the default model.
- coproporphyrin III + 6 H+ <=> coproporphyrinogen III in the cytosol. MAR04770, no gene assigned. PMID 11281297.
- 6 H+ + uroporphyrin I <=> uroporphyrinogen III in the cytosol. MAR04769, no gene assigned. PMID 11281297.
- H2O + uroporphyrinogen I <=> hydroxymethylbilane in the cytosol. MAR04771, no gene assigned.
- 3 O2 + protoporphyrinogen IX => 3 H2O2 + protoporphyrin in the mitochondria. MAR04755 (EC 1.3.3.4), encoded by PPOX. PMID 14535846, 16621625, 9578577. Closed in the default model.
- Fe2+ [mitochondria] + protoporphyrin [mitochondria] => 2 H+ [cytosol] + heme [mitochondria]. MAR04758 (EC 4.99.1.1), encoded by FECH. PMID 11175906, 11215517, 11853551, 11947230, 1624416, 182145, 2310748, 3196293, 3702737, 406931, 6425295, 7309736, 8818224, 9712849, 9808757. Closed in the default model.
- biliverdin + H+ + NADH => bilirubin + NAD+ in the cytosol. MAR04764 (EC 1.3.1.24), encoded by BLVRB or BLVRA.
- 4 H+ + uroporphyrinogen I => 4 CO2 + coproporphyrinogen I in the cytosol. MAR04772 (EC 4.1.1.37), encoded by UROD. PMID 17360334.
- coproporphyrin I + 6 H+ <=> coproporphyrinogen I in the cytosol. MAR04773, no gene assigned. PMID 11281297.
- biliverdin + H+ + NADPH => bilirubin + NADP+ in the cytosol. MAR08634 (EC 1.5.1.30, 1.3.1.24), encoded by BLVRB or BLVRA.
- 4 Fe2+ + 4 H+ + O2 => 4 Fe3+ + 2 H2O in the extracellular. MAR03991 (EC 1.16.3.1), encoded by CP or HPS3 or FXN or FTH1 or FTMT. PMID 16405854, 2154449, 9162052, 9722559.
- ascorbate + 2 Fe3+ => dehydroascorbic acid + 2 Fe2+ + 2 H+ in the extracellular. MAR06395 (EC 1.-.-.-), encoded by CYBRD1. Closed in the default model.